Alanine, aspartate and glutamate metabolism in Lactiplantibacillus plantarum
Subsystem of Lactobacillus plantarum strain FlyG2.1.8 (Tjmoutinho/Lactobacillus), a genome-scale metabolic model of Lactiplantibacillus plantarum. It holds 14 reactions and 21 genes.
The model file names no subsystems; reactions are grouped by the subsystem or pathway that their identifiers have in BiGG, VMH, KEGG or MetaCyc, so a group may be only a fragment of its pathway.

- H2O + NADP + 4-Oxobutanoate -> NADPH + Succinate + 2 H+ in the cytosol. Succinate-semialdehyde:NADP+ oxidoreductase (EC 1.2.1.16, 1.2.1.79), encoded by 1590_._603_._peg_._2313.
- H2O + N-Acetyl-L-aspartate <-> Acetate + L-Aspartate in the cytosol. N-Acetyl-L-aspartate amidohydrolase (EC 3.5.1.15), encoded by 1590_._603_._peg_._1074.
- H2O + ATP + L-Aspartate + L-Glutamine -> PPi + AMP + L-Glutamate + 2 H+ + L-Asparagine in the cytosol. L-aspartate:L-glutamine amido-ligase (AMP-forming) (EC 6.3.5.4), encoded by 1590_._603_._peg_._2212 or 1590_._603_._peg_._2319.
- ATP + NH3 + L-Glutamate -> ADP + Phosphate + L-Glutamine + H+ in the cytosol. L-Glutamate:ammonia ligase (ADP-forming) (EC 6.3.1.2), encoded by 1590_._603_._peg_._447 or 1590_._603_._peg_._448.
- H2O + NADP + L-Glutamate <-> NADPH + NH3 + 2-Oxoglutarate + H+ in the cytosol. L-Glutamate:NADP+ oxidoreductase (deaminating) (EC 1.4.1.3, 1.4.1.4), encoded by 1590_._603_._peg_._1208.
- 2-Oxoglutarate + L-Aspartate <-> L-Glutamate + Oxaloacetate in the cytosol. L-Aspartate:2-oxoglutarate aminotransferase (EC 2.6.1.1), encoded by 1590_._603_._peg_._2111 or 1590_._603_._peg_._296 or 1590_._603_._peg_._2998 or 1590_._603_._peg_._2999 or 1590_._603_._peg_._3128 or 1590_._603_._peg_._3130 or 1590_._603_._peg_._812.
- L-Glutamate + H+ -> CO2 + GABA in the cytosol. L-glutamate 1-carboxy-lyase (4-aminobutanoate-forming) (EC 4.1.1.15), encoded by 1590_._603_._peg_._2569.
- H2O + L-Asparagine -> NH3 + L-Aspartate in the cytosol. L-Asparagine amidohydrolase (EC 3.5.1.1, 3.5.1.38), encoded by 1590_._603_._peg_._3046.
- ATP + NH3 + L-Aspartate -> PPi + AMP + 2 H+ + L-Asparagine in the cytosol. L-Aspartate:ammonia ligase (AMP-forming) (EC 6.3.1.1, 6.3.5.4), encoded by 1590_._603_._peg_._2191.
- ATP + L-Aspartate + Citrulline <-> PPi + AMP + 2 H+ + L-Argininosuccinate in the cytosol. L-Citrulline:L-aspartate ligase (AMP-forming) (EC 6.3.4.5), encoded by 1590_._603_._peg_._2022.
- L-Argininosuccinate <-> L-Arginine + Fumarate in the cytosol. 2-(Nomega-L-arginino)succinate arginine-lyase (fumarate-forming) (EC 4.3.2.1), encoded by 1590_._603_._peg_._2023.
- L-Aspartate <-> NH3 + Fumarate in the cytosol. L-Aspartate ammonia-lyase (EC 3.5.1.38, 4.3.1.1), encoded by 1590_._603_._peg_._1765.
- H2O + NAD + 4-Oxobutanoate -> NADH + Succinate + 2 H+ in the cytosol. Succinate-semialdehyde:NAD+ oxidoreductase (EC 1.2.1.16, 1.2.1.24), encoded by 1590_._603_._peg_._2313.
- H2O + 2 ATP + CO2 + NH3 <-> 2 ADP + Phosphate + 3 H+ + Carbamoylphosphate in the cytosol. Carbon-dioxide:ammonia ligase (ADP-forming,carbamate-phosphorylating) (EC 6.3.4.16, 6.3.4.16-), encoded by 1590_._603_._peg_._870.

Genes: 1590_._603_._peg_._2313, 1590_._603_._peg_._2212, 1590_._603_._peg_._2319, 1590_._603_._peg_._2023, 1590_._603_._peg_._1074, 1590_._603_._peg_._2191, 1590_._603_._peg_._447, 1590_._603_._peg_._448, 1590_._603_._peg_._870, 1590_._603_._peg_._1208, 1590_._603_._peg_._2111, 1590_._603_._peg_._296, 1590_._603_._peg_._2998, 1590_._603_._peg_._2999, 1590_._603_._peg_._3128, 1590_._603_._peg_._3130, 1590_._603_._peg_._812, 1590_._603_._peg_._2569, 1590_._603_._peg_._2022, 1590_._603_._peg_._3046, 1590_._603_._peg_._1765